1316414.3 (emmamglass/PATHGENN): Methane metabolism
Organism: Enterococcus sp. HSIEG1
8 reactions and 13 genes.
The model file names no subsystems; reactions are grouped by the subsystem or pathway that their identifiers have in BiGG, VMH, KEGG or MetaCyc, so a group may be only a fragment of its pathway.
Identifiers like mhaz:BHR79_04305 are KEGG genes, often of other species, which seem to stand in for this genome's matching genes.

1. D-Arabino-Hex-3-Ulose-6-Phosphate Isomerase, EC 5.3.1.27
   D-arabino-6-Phospho-hex-3-ulose ⇌ D-fructose-6-phosphate  (cytosol)
   Genes: mhaz:BHR79_04305 or mcub:MCBB_1608

2. Fructose-1,6-Bisphosphatase, Putative / D-Fructose-1,6-Bisphosphate 1-Phosphohydrolase, Putative / Fbpase, Putative, EC 3.1.3.11
   H2O + D-fructose-1,6-bisphosphate ⇌ Phosphate + D-fructose-6-phosphate  (cytosol)
   Genes: ega:AL523_05505

3. Phosphofructokinase, EC 2.7.1.11
   ATP + D-fructose-6-phosphate ⇌ ADP + H+ + D-fructose-1,6-bisphosphate  (cytosol)
   Genes: ega:AL523_09915

4. Fructose-Bisphosphate Aldolase, Putative, EC 4.1.2.13
   Glycerone-phosphate + Glyceraldehyde3-phosphate ⇌ D-fructose-1,6-bisphosphate  (cytosol)
   Genes: ehr:EHR_07870 or csh:Closa_1232 or ega:AL523_02785 or lacy:A4V08_13005

5. RXN-2962, EC 1.-.-.-, 1.1.1.284
   S-(Hydroxymethyl)glutathione + NAD ⇌ S-Formylglutathione + NADH + H+  (cytosol)
   Genes: ecas:ECBG_00351

6. S-FORMYLGLUTATHIONE-HYDROLASE-RXN, EC 3.1.2.12
   H2O + S-Formylglutathione ⇌ GSH + Formate + H+  (cytosol)
   Genes: pgi:PG_0425

7. 5,10-methylenetetrahydromethanopterin:glycine hydroxymethyltransferase, EC 2.1.2.-, 2.1.2.1
   H4MPT + L-Serine ⇌ 5,10-Methylenetetrahydromethanopterin + H2O + Glycine  (cytosol)
   Genes: ega:AL523_02815 or ecas:ECBG_02359

8. (2S)-Lactyl-2-Diphospho-5'-Guanosine:7,8-Didemethyl-8-Hydroxy-5-Deazariboflavin Lactylphosphotransferase, EC 2.7.8.28
   7,8-didemethyl-8-hydroxy-5-deazariboflavin + lactyl-(2)-diphospho-(5')-guanosine → 10-[(2S,3S,4R)-5-{[(1S)-1-carboxylatoethyl phosphonato]oxy}-2,3,4-trihydroxypentyl]-8-hydroxy- 2,4-dioxo-2H,3H,4H,10H-pyrimido[4,5-b]quinolin-3-ide + H+ + GMP  (cytosol)
   Genes: mmp:MMP0404